Butanoate metabolism in an organism or community that the file does not name
Subsystem of SRR9275130.asm1 (Gibbons-Lab/2021_microbiome_course_data), a genome-scale metabolic model of an organism or community that the file does not name. It holds 17 reactions and 17 genes.
The model file names no subsystems; reactions are grouped by the subsystem or pathway that their identifiers have in BiGG, VMH, KEGG or MetaCyc, so a group may be only a fragment of its pathway.

- Butanol + Nicotinamide adenine dinucleotide phosphate -> Butanal + H+ + Nicotinamide adenine dinucleotide phosphate - reduced in the cytosol. Alcohol dehydrogenase (butanol) NADP depnedent (EC 1.1.1.-, 1.1.1.1, 1.1.1.188, 1.1.1.2, 1.1.1.21), encoded by k141_29_2.
- Butanal + H+ + Nicotinamide adenine dinucleotide - reduced <-> 1-Butanol + Nicotinamide adenine dinucleotide in the cytosol. Butanol synthase (EC 1.1.1.-), encoded by k141_183_26 or k141_29_12 or k141_29_2.
- Butanal + H+ + Nicotinamide adenine dinucleotide phosphate - reduced -> 1-Butanol + Nicotinamide adenine dinucleotide phosphate in the cytosol. Butanol synthase (NADPH) (EC 1.1.1.-, 1.1.1.1, 1.1.1.188, 1.1.1.2, 1.1.1.21), encoded by k141_29_2.
- (R)-3-Hydroxybutanoate + Nicotinamide adenine dinucleotide <-> Acetoacetate + H+ + Nicotinamide adenine dinucleotide - reduced in the cytosol. 3-HYDROXYBUTYRATE-DEHYDROGENASE-RXN (EC 1.1.1.30), encoded by k141_190_56 or k141_222_11 or k141_34_24.
- R R 2 3 Butanediol + Nicotinamide adenine dinucleotide <-> R Acetoin + H+ + Nicotinamide adenine dinucleotide - reduced in the cytosol. R R  butanediol dehydrogenase (EC 1.1.1.4), encoded by k141_190_59 or k141_64_15.
- R Acetoin + Nicotinamide adenine dinucleotide -> Diacetyl + H+ + Nicotinamide adenine dinucleotide - reduced in the cytosol. Acetoin dehydrogenase (EC 1.1.1.303), encoded by k141_190_56.
- Diacetyl + Nicotinamide adenine dinucleotide - reduced + H+ -> R Acetoin + Nicotinamide adenine dinucleotide in the cytosol. ACTD_1, encoded by k141_287_25.
- Diacetyl + Nicotinamide adenine dinucleotide - reduced + H+ -> S-acetoin + Nicotinamide adenine dinucleotide in the cytosol. SAOR, encoded by k141_287_25.
- Acetaldehyde + Acetyl-CoA + H+ + Nicotinamide adenine dinucleotide - reduced <-> S-acetoin + Coenzyme A + Nicotinamide adenine dinucleotide in the cytosol. AAAN, encoded by k141_34_21.
- ATP + Butyrate (n-C4:0) <-> ADP + Butanoyl phosphate in the cytosol. Butyrate kinase (EC 2.7.2.7), encoded by k141_33_2.
- Butanoyl-CoA + Phosphate <-> Butanoyl phosphate + Coenzyme A in the cytosol. Phosphate butyryltransferase (EC 2.3.1.19), encoded by k141_226_14 or k141_33_3.
- CO2 + H2O <-> H+ + Bicarbonate in the cytosol. HCO3 equilibration reaction (EC 4.2.1.1), encoded by k141_174_7 or k141_308_4 (can also be spontaneous).
- Hydroxymethylglutaryl CoA -> Acetoacetate + Acetyl-CoA in the cytosol. HMGL_2, encoded by k141_194_35.
- Crotonoyl-CoA + H+ + Nicotinamide adenine dinucleotide phosphate - reduced -> Butanoyl-CoA + Nicotinamide adenine dinucleotide phosphate in the cytosol. T2ECR, encoded by k141_308_22.
- Butanoyl-CoA + H+ + Nicotinamide adenine dinucleotide phosphate - reduced -> Butanal + Coenzyme A + Nicotinamide adenine dinucleotide phosphate in the cytosol. BNOCA, encoded by k141_29_2.
- Butanoyl-CoA + H+ + Nicotinamide adenine dinucleotide - reduced -> Butanal + Coenzyme A + Nicotinamide adenine dinucleotide in the cytosol. Butyryl-coA reductase (NADH) (EC 1.2.1.10, 1.2.1.57, 1.2.1.87), encoded by k141_29_2.
- 4 H+ + Vinylacetyl-CoA <-> Crotonyl-CoA in the cytosol. VACOAI_2, no gene assigned.

Genes: k141_34_21, k141_190_56, k141_287_25, k141_29_2, k141_222_11, k141_34_24, k141_190_59, k141_64_15, k141_183_26, k141_29_12, k141_33_2, k141_174_7, k141_308_4, k141_194_35, k141_226_14, k141_33_3, k141_308_22